Aminobenzoate degradation in Methylocystis bryophila
Subsystem of mbry_add_from_modelseed_4 (xinlia/BuildGEM), a genome-scale metabolic model of Methylocystis bryophila. It holds 4 reactions.
The model file names no subsystems; reactions are grouped by the subsystem or pathway that their identifiers have in BiGG, VMH, KEGG or MetaCyc, so a group may be only a fragment of its pathway.

reaction | equation | compartment | EC | gene rule | PMID
rxn01034_c0: Benzoyl phosphate phosphohydrolase | Benzoyl phosphate + H2O => Benzoate + Phosphate + H+ | cytosol | 3.6.1.7 | - | -
rxn03869_c0: Acylamide aminohydrolase | Benzamide + H2O => NH3 + Benzoate | cytosol | 3.5.1.4 | - | -
rxn02688_c0: mandelate racemase | (S)-Mandelate <=> (R)-Mandelate | cytosol | 5.1.2.2 | - | -
rxn07623_c0: 3-hydroxy-5-oxohexanoyl-CoA:acetate CoA-transferase | 3-Hydroxy-5-oxohexanoate + Acetyl-CoA => 3-Hydroxy-5-oxohexanoyl-CoA + Acetate | cytosol | 2.8.3.-, 2.8.3.8 | - | -